Fatty acid oxidation in Enterococcus faecalis 7330259 5
Subsystem of AGORA2 Enterococcus faecalis 7330259 5, a genome-scale metabolic model of Enterococcus faecalis 7330259 5, version 2.01. It holds 3 reactions and 5 genes.

reaction | equation | compartment | EC | gene rule | PMID
Acetyl Coenzyme A Carboxylase | Acetyl-CoA + ATP + Bicarbonate => ADP + H+ + Malonyl-CoA + phosphate | cytosol | 6.4.1.2 | Q9Y_RS16635 | -
Malonyl Coenzyme A-Acp Transacylase | acyl carrier protein + Malonyl-CoA <=> CoA + Malonyl-[acyl-carrier protein] | cytosol | 2.3.1.85 | Q9Y_RS10830 | -
Acetyl Coenzyme A Acp Transacylase | acyl carrier protein + Acetyl-CoA <=> Acetyl-ACP + CoA | cytosol | 2.3.1.38 | (Q9Y_RS10820 or Q9Y_RS16985) and Q9Y_RS10845 | -

Genes: Q9Y_RS16635, Q9Y_RS10820, Q9Y_RS16985, Q9Y_RS10845, Q9Y_RS10830